AGORA2 Prevotella baroniae DSM 16972 JCM 13447: Alanine and aspartate metabolism
Organism: Prevotella baroniae DSM 16972 JCM 13447
9 reactions and 10 genes.
Reactions are grouped by the subsystem they have in other AGORA2 strains.

1. Alanine dehydrogenase (EC 1.4.1.1) (ALAD_R)
   L-alanine + H2O + NAD+ <=> H+ + NADH + Ammonium + Pyruvate  (cytoplasm)
   Genes: K334_RS0107110
   MetaNetX MNXR81648

2. Alanine Racemase (ALAR), EC 5.1.1.1
   L-alanine <=> D-alanine  (cytoplasm)
   Genes: K334_RS0110995
   Rhea 20252; KEGG R00401; MetaNetX MNXR95693

3. D-alanine--D-alanine ligase (EC 6.3.2.4) (ALAALA)
   2 D-alanine + ATP => ADP + D-Alanyl-D-alanine + H+ + phosphate  (cytoplasm)
   MetaNetX MNXR614

4. Argininosuccinate Lyase (ARGSL), EC 4.3.2.1
   N(omega)-(L-Arginino)succinate <=> L-arginine + Fumarate  (cytoplasm)
   Genes: K334_RS0103015
   Rhea 24023; KEGG R01086; MetaNetX MNXR95948

5. Argininosuccinate Synthase (ARGSS), EC 6.3.4.5
   L-aspartate + ATP + L-citrulline => AMP + N(omega)-(L-Arginino)succinate + H+ + Diphosphate  (cytoplasm)
   Genes: K334_RS0106710
   Rhea 10935; KEGG R01954; MetaNetX MNXR95949

6. asparagine synthetase (ASNS2), EC 6.3.1.1
   L-aspartate + ATP + Ammonium => AMP + L-asparagine + H+ + Diphosphate  (cytoplasm)
   Genes: K334_RS0101325
   MetaNetX MNXR81756

7. L-Asparagine Amidohydrolase / Cyanoamino Acid Metabolism / Nitrogen Metabolism Ec:3.5.1.1 Ec:3.5.1.38 (r0127)
   L-asparagine + H2O => L-aspartate + Ammonium  (cytoplasm)
   Genes: K334_RS0105855
   MetaNetX MNXR81754

8. L-aspartase (ASPT), EC 4.3.1.1
   L-aspartate => Fumarate + Ammonium  (cytoplasm)
   Genes: K334_RS0105845
   Rhea 16604; KEGG R00490; MetaNetX MNXR96099

9. Aspartate Transaminase (ASPTA), EC 2.6.1.1
   2-Oxoglutarate + L-aspartate <=> L-glutamate + Oxaloacetate  (cytoplasm)
   Genes: K334_RS0108655 or K334_RS0105430 or K334_RS0109160
   Rhea 21827; KEGG R00355; MetaNetX MNXR96079